AGORA2 Bacillus cereus BAG1O 1: Steroid metabolism
Organism: Bacillus cereus BAG1O 1
4 reactions and 5 genes.

1. Acetyl-CoA:cortisol O-acetyltransferase (ACCOACORAT)
   Acetyl-CoA + cortisol <-> CoA + Hydrocortisone acetate  (cytosol)
   Genes: WP_000476504.1

2. 3alpha,7alpha,24-trihydroxy-5beta-cholestanoyl-CoA oxidoreductase (NAD) (CE5166OR)
   25(S)-trihydroxycoprostanoyl-CoA + NAD+ <-> 3a,7a-Dihydroxy-5b-24-oxocholestanoyl-CoA + H+ + NADH  (cytosol)
   Genes: IC7_RS10215 or WP_000486357.1

3. cholesterol ester acylhydrolase (CHEAH)
   H2O + cholesterol ester <-> R total 2 position + cholesterol + H+  (cytosol)
   Genes: IC7_RS25665

4. ergosterol:NADP+ D24(241)-oxidoreductase (ERGTLOR)
   Ergosterol + NADP+ <-> Ergosta-5,7,22,24,(28)-tetraen-3beta-ol + H+ + NADPH  (cytosol)
   Genes: WP_000008028.1

Genes: WP_000476504.1, IC7_RS10215, WP_000486357.1, IC7_RS25665, WP_000008028.1